Phenylalanine metabolism in an organism or community that the file does not name
Subsystem of 1101 (emmaatlls/git_repository_emma), a genome-scale metabolic model of an organism or community that the file does not name. It holds 4 reactions and 9 genes.
The model file names no subsystems; reactions are grouped by the subsystem or pathway that their identifiers have in BiGG, VMH, KEGG or MetaCyc, so a group may be only a fragment of its pathway.

1. Phenethylamine oxidase, EC 1.4.3.21, 1.4.3.22, 1.4.3.4, 1.4.3.6
   H2O + O2 + Phenethylamine → Hydrogen peroxide + Ammonium + Phenylacetaldehyde  (cytosol)
   Genes: HAOEBK_01028

2. Phenylacetyl-CoA oxygenase/reductase
   Hydrogen + O2 + Phenylacetyl-CoA → 1,2-Dihydroxy-1,2-dihydrophenylacetyl-CoA  (cytosol)
   Genes: HAOEBK_05276 and HAOEBK_05277 and HAOEBK_05278 and HAOEBK_05279

3. D Amino acid dehydrogenase  phe D
   FAD + H2O + D-phenylalanine + 2 H+ → FADH2 + Ammonium + Phenylpyruvate  (cytosol)
   Genes: HAOEBK_01702 or HAOEBK_03450

4. Phenylpyruvate:oxygen oxidoreductase (hydroxylating,decarboxylating), EC 1.13.11.27
   O2 + Phenylpyruvate → 2-Hydroxyphenylacetate + CO2  (cytosol)
   Genes: HAOEBK_01187 or HAOEBK_04698